Cardiolipin Biosynthesis CL(10:0/11:0/15:0/i-24:0) (SMP0176016, PW177708)

Organism: Homo sapiens
Category: Metabolic

Description
Cardiolipin (CL) is an important component of the inner mitochondrial membrane where it constitutes about 20% of the total lipid composition. It is essential for the optimal function of numerous enzymes that are involved in mitochondrial energy metabolism (Wikipedia). Cardiolipin biosynthesis occurs mainly in the mitochondria, but there also exists an alternative synthesis route for CDP-diacylglycerol that takes place in the endoplasmic reticulum. This second route may supplement this pathway. All membrane-localized enzymes are coloured dark green in the image. First, dihydroxyacetone phosphate (or glycerone phosphate) from glycolysis is used by the cytosolic enzyme glycerol-3-phosphate dehydrogenase [NAD(+)] to synthesize sn-glycerol 3-phosphate. Second, the mitochondrial outer membrane enzyme glycerol-3-phosphate acyltransferase esterifies an acyl-group to the sn-1 position of sn-glycerol 3-phosphate to form 1-acyl-sn-glycerol 3-phosphate (lysophosphatidic acid or LPA). Third, the enzyme 1-acyl-sn-glycerol-3-phosphate acyltransferase converts LPA into phosphatidic acid (PA or 1,2-diacyl-sn-glycerol 3-phosphate) by esterifying an acyl-group to the sn-2 position of the glycerol backbone. PA is then transferred to the inner mitochondrial membrane to continue cardiolipin synthesis. Fourth, magnesium-dependent phosphatidate cytidylyltransferase catalyzes the conversion of PA into CDP-diacylglycerol. Fifth, CDP-diacylglycerol--glycerol-3-phosphate 3-phosphatidyltransferase synthesizes phosphatidylglycerophosphate (PGP). Sixth, phosphatidylglycerophosphatase and protein-tyrosine phosphatase dephosphorylates PGP to form phosphatidylglycerol (PG). Last, cardiolipin synthase catalyzes the synthesis of cardiolipin by transferring a phosphatidyl group from a second CDP-diacylglycerol to PG. It requires a divalent metal cation cofactor.

Reactions among these elements
1. Dihydroxyacetone phosphate + NADH => Glycerol 3-phosphate + NAD; catalyst: Glycerol-3-phosphate dehydrogenase [NAD(+)], cytoplasmic (GPD1)
2. Decanoyl-CoA + Glycerol 3-phosphate => Coenzyme A + LysoPA(10:0/0:0); catalyst: Glycerol-3-phosphate acyltransferase (GPAM), glycerol-3-phosphate acyltransferase

Proteins
Glycerol-3-phosphate dehydrogenase [NAD(+)], cytoplasmic (GPD1, P21695); 1-Acyl-sn-glycerol-3-phosphate acyltransferase epsilon (AGPAT5, Q9NUQ2); Phosphatidate cytidylyltransferase 2 (CDS2, O95674); CDP-diacylglycerol--glycerol-3-phosphate 3-phosphatidyltransferase, mitochondrial (PGS1, Q32NB8); Phosphatidylglycerophosphatase and protein-tyrosine phosphatase 1 (PTPMT1, Q8WUK0); Cardiolipin synthase (CRLS1, Q9UJA2); Glycerol-3-phosphate acyltransferase

Genes in the diagram
GPAM

Metabolites
Coenzyme A; Cytidine monophosphate; Cytidine triphosphate; Decanoyl-CoA; Dihydroxyacetone phosphate; Glycerol 3-phosphate; Hydrogen Ion; LysoPA(10:0/0:0); NAD; NADH; PG(16:0/16:0); Phosphate; Pyrophosphate; Undecanoyl-CoA; Water

References
PMID 16678169, PMID 21173190, PMID 22409430, PMID 16460752, PMID 24549054, PMID 7772607, PMID 14702039, PMID 17974005